SRR9274664.asm1 (Gibbons-Lab/2021_microbiome_course_data): Fatty acid activation
Organism: an organism or community that the file does not name
7 reactions and 7 genes.
The model file names no subsystems; reactions are grouped by the subsystem or pathway that their identifiers have in BiGG, VMH, KEGG or MetaCyc, so a group may be only a fragment of its pathway.

1. Fatty acid  CoA ligase  hexadecanoate (FACOAL160), EC 6.2.1.3
   ATP + CoA + Hexadecanoate (n-C16:0) -> AMP + Palmitoyl-CoA (n-C16:0CoA) + Diphosphate  (cytosol)
   Genes: k141_13_162 or k141_15_137 or k141_16_16 or k141_28_206 or k141_9_146 or k141_9_372

2. Fatty acid  CoA ligase  hexadecenoate (FACOAL161)
   ATP + CoA + Hexadecenoate (n-C16:1) -> AMP + Hexadecenoyl-CoA (n-C16:1CoA) + Diphosphate  (cytosol)
   Genes: k141_13_162 or k141_15_137 or k141_16_16 or k141_28_206 or k141_9_146 or k141_9_372

3. Fatty acid  CoA ligase  octadecanoate (FACOAL180), EC 6.2.1.3
   ATP + CoA + Octadecanoate (n-C18:0) -> AMP + Diphosphate + Stearoyl-CoA (n-C18:0CoA)  (cytosol)
   Genes: k141_13_162 or k141_15_137 or k141_28_206 or k141_9_146 or k141_9_372

4. Fatty acid  CoA ligase  octadecenoate (FACOAL181)
   ATP + CoA + Octadecenoate (n-C18:1) -> AMP + Octadecenoyl-CoA (n-C18:1CoA) + Diphosphate  (cytosol)
   Genes: k141_13_162 or k141_15_137 or k141_16_16 or k141_28_206 or k141_9_146 or k141_9_372

5. Fatty-acid--CoA ligase (FACOAL1812)
   ATP + CoA + Vaccenic acid -> AMP + Diphosphate + Vaccenyl coenzyme A  (cytosol)
   Genes: k141_13_162 or k141_9_146 or k141_9_372

6. Linoleic acid:CoA ligase (AMP-forming) (FACOAL1821), EC 6.2.1.3
   ATP + CoA + Linoleic acid (all cis C18:2) n-6 -> AMP + Linoleic coenzyme A + Diphosphate  (cytosol)
   Genes: k141_13_162 or k141_15_137 or k141_28_206 or k141_9_146 or k141_9_372

7. Fatty-acid--CoA ligase (octanoate) (FACOAL80), EC 6.2.1.3
   ATP + CoA + Octanoate (n-C8:0) -> AMP + Octanoyl-CoA (n-C8:0CoA) + Diphosphate  (cytosol)
   Genes: k141_13_162 or k141_13_83 or k141_15_137 or k141_28_206 or k141_9_146 or k141_9_372